ADP-L-glycero-beta-D-manno-heptose biosynthesis in an organism or community that the file does not name
Subsystem of AOryzifermentans (Anna-cell/mimeco), a genome-scale metabolic model of an organism or community that the file does not name. It holds 3 reactions and 2 genes.

1. ATP:D-glycero-beta-D-manno-heptose 1-phosphate adenylyltransferase, EC 2.7.7.70
   ATP + D-Glycero-D-manno-heptose1-phosphate <-> PPi + ADP-D-glycero-D-manno-heptose  (cytosol)
   Genes: WP_063353701.1

2. ADP-D-glycero-D-manno-heptose 6-epimerase, EC 5.1.3.20
   ADP-D-glycero-D-manno-heptose <-> ADP-L-glycero-D-manno-heptose  (cytosol)
   Genes: WP_089179563.1

3. ATP:D-glycero-beta-D-manno-heptose 7-phosphate 1-phosphotransferase, EC 2.7.1.167
   ATP + D-Glycero-D-manno-heptose7-phosphate -> H+ + ADP + D-Glycero-D-manno-heptose1-7-bisphosphate  (cytosol)
   Genes: WP_063353701.1